One subsystem of GCA_036503815.1 (dienerlab/2026_strain_course), a genome-scale metabolic model of an organism or community that the file does not name: 4 reactions and 5 genes.

reaction | equation | compartment | EC | gene rule | PMID
2-Deoxy-5-keto-D-gluconic acid 6-phosphate Dihydroxyacetone phosphate-lyase | DKHP ⇌ 3-Oxopropanoate + Glycerone-phosphate | cytosol | 4.1.2.29 | AP027764_1_626 | -
3-Oxopropanoate:NAD+ oxidoreductase (decarboxylating, CoA-acetylating) | NAD + CoA + 3-Oxopropanoate → CO2 + NADH + Acetyl-CoA | cytosol | 1.2.1.18 | AP027764_1_1132 or AP027764_1_2454 or AP027764_1_2542 or AP027764_1_3505 | -
3-Oxopropanoate:NADP+ oxidoreductase (decarboxylating, CoA-acetylating) | NADP + CoA + 3-Oxopropanoate → CO2 + NADPH + Acetyl-CoA | cytosol | 1.2.1.18 | AP027764_1_1132 or AP027764_1_2454 or AP027764_1_2542 or AP027764_1_3505 | -
3-oxopropanoate:NADP+ oxidoreductase (CoA-malonylating) | NADP + CoA + 3-Oxopropanoate ⇌ H+ + NADPH + Malonyl-CoA | cytosol | 1.2.1.18 | AP027764_1_1132 or AP027764_1_2454 or AP027764_1_2542 or AP027764_1_3505 | -

Subsystem: myo-inositol degradation I